Limonene and pinene degradation - Streptomyces sp. CA-256286
KEGG pathway stcz00903
Organism: Streptomyces sp. CA-256286 (Prokaryotes > Bacteria > Actinomycetota > Streptomyces)
Derived from the reference map by orthology, which does not show that the pathway is active here.
Only part of this genome's gene assignments is listed here.
Class: Metabolism > Metabolism of terpenoids and polyketides

Reactions
- Perillyl aldehyde => Perillic acid. Perillyl aldehyde + H2O + NAD+ <=> Perillic acid + NADH + H+ (R06366, EC 1.2.1.3). Catalysed by aldehyde dehydrogenase (NAD+): JHY03_11550, JHY03_30260.
